Arginine and proline metabolism in Streptococcus parasanguinis FW213
Subsystem of AGORA2 Streptococcus parasanguinis FW213, a genome-scale metabolic model of Streptococcus parasanguinis FW213, version 2.01. It holds 19 reactions and 17 genes.

reaction | equation | compartment | EC | gene rule | PMID
5DOAN: 5-deoxyadenosine nuclosidase | 5-Deoxyadenosine + H2O → 5-deoxyribose + Adenine | cytosol | - | - | -
ADMDC: Adenosylmethionine Decarboxylase | S-Adenosyl-L-methionine + H+ → S-Adenosylmethioninamine + CO2 | cytosol | 4.1.1.50 | - | -
ARGAMDTR: L-Arginine:glycine amidinotransferase | 4-Aminobutanoate + L-arginine ⇌ 4-Guanidinobutanoate + Ornithine | cytosol | - | SPAF_RS01955 | -
ORNTA: ornithine transaminase | 2-Oxoglutarate + Ornithine → L-Glutamate 5-semialdehyde + L-glutamate | cytosol | 2.6.1.13 | - | -
G5SDr: Glutamate-5-semialdehyde dehydrogenase, reversible | L-Glutamate 5-phosphate + H+ + NADPH ⇌ L-Glutamate 5-semialdehyde + NADP+ + phosphate | cytosol | 1.2.1.41 | 1114965.3.1199.peg | -
GLU5K: glutamate 5-kinase | ATP + L-glutamate → ADP + L-Glutamate 5-phosphate | cytosol | 2.7.2.11 | 1114965.3.1200.peg | -
ARGDA: Arginine deiminase | L-arginine + H2O → L-citrulline + Ammonium | cytosol | 3.5.3.6 | (WP_003017680.1 or SPAF_RS03745) or (SPAF_RS03745 or WP_003017680.1) | -
ARGDC: arginine decarboxylase | L-arginine + H+ → agmatinium(2+) + CO2 | cytosol | 4.1.1.19 | - | -
AGMT: agmatinase | agmatinium(2+) + H2O → Putrescine + Urea | cytosol | 3.5.3.11 | - | -
PSCNABT: Spermidine:putrescine 4-aminobutyltransferase | Putrescine + Spermidine ⇌ trimethylenediaminium + Homospermidine | cytosol | - | WP_014713707.1 or WP_003017389.1 or SPAF_RS07765 | -
PTRCABT: Putrescine:putrescine 4-aminobutyltransferase (ammonia-forming) | 2 Putrescine ⇌ Homospermidine + Ammonium | cytosol | - | SPAF_RS07765 or WP_003017389.1 or WP_014713707.1 | -
CBMKr: Carbamate kinase | ATP + CO2 + Ammonium ⇌ ADP + Carbamoyl phosphate + 2 H+ | cytosol | 2.7.2.2 | SPAF_RS03755 or WP_003011576.1 | -
EHGLAT: L-Erythro-4-Hydroxyglutamate:2-Oxoglutarate Aminotransferase | 2-Oxoglutarate + erythro-4-hydroxy-L-glutamate(1-) → 4-hydroxy-2-oxoglutarate(2-) + L-glutamate | cytosol | 2.6.1.1 | WP_014713437.1 or SPAF_RS06105 | -
GGGABADr: gamma-glutamyl-gamma aminobutyric acid dehydrogenase | gamma-glutamyl-gamma-butyraldehyde + H2O + NADP+ ⇌ gamma-glutamyl-gamma aminobutyric acid + 2 H+ + NADPH | cytosol | 1.2.1.- | SPAF_RS05495 or WP_041826317.1 | -
GGGABARr: Gamma-glutamyl-gamma aminobutyric acid dehydrogenase, NAD | gamma-glutamyl-gamma-butyraldehyde + H2O + NAD+ ⇌ gamma-glutamyl-gamma aminobutyric acid + 2 H+ + NADH | cytosol | 1.2.1.- | SPAF_RS05495 or WP_041826317.1 | -
MTAN: methylthioadenosine nucleosidase | 5-Methylthioadenosine + H2O → 5-Methylthio-D-ribose + Adenine | cytosol | 3.2.2.16 | SPAF_RS03580 and SPAF_RS03580 | -
P5CRyr: L-ProlineNADP+ 5-oxidoreductase | NADP+ + L-proline ⇌ 1-Pyrroline-5-carboxylate + 2 H+ + NADPH | cytosol | 1.5.1.2 | SPAF_RS06315 or WP_003016513.1 | -
PRO1x: L-ProlineNAD+ 5-Oxidoreductase | NAD+ + L-proline → 1-Pyrroline-5-carboxylate + 2 H+ + NADH | cytosol | 1.5.1.2, 1.5.99.8 | WP_003016513.1 or SPAF_RS06315 | -
SADH: Succinylarginine dihydrolase | 2 H2O + 2 H+ + N2-Succinyl-L-arginine → CO2 + 2 Ammonium + N2-Succinyl-L-ornithine | cytosol | 2.6.1.69 | WP_003017680.1 or SPAF_RS03745 | -